Arginine and proline metabolism in Moraxella catarrhalis BBH18
Subsystem of EMBL GEMs Moraxella catarrhalis BBH18, a genome-scale metabolic model of Moraxella catarrhalis BBH18. It holds 23 reactions and 18 genes.
The model file names no subsystems; reactions are grouped by the subsystem or pathway that their identifiers have in BiGG, VMH, KEGG or MetaCyc, so a group may be only a fragment of its pathway.

1. N-acetyl-g-glutamyl-phosphate reductase, EC 1.2.1.38
   N-Acetyl-L-glutamate 5-semialdehyde + Nicotinamide adenine dinucleotide phosphate + Phosphate ⇌ N-Acetyl-L-glutamyl 5-phosphate + H+ + Nicotinamide adenine dinucleotide phosphate - reduced  (cytosol)
   Genes: WP_003657431.1

2. Aminopeptidase (pro-gly)
   H2O + L-Prolinylglycine → Glycine + L-Proline  (cytosol)
   Genes: WP_003668718.1 or WP_013108103.1 or WP_013108252.1

3. Proline dehydrogenase, EC 1.5.99.8
   Flavin adenine dinucleotide oxidized + L-Proline → 1-Pyrroline-5-carboxylate + Flavin adenine dinucleotide reduced + H+  (cytosol)
   Genes: WP_003668398.1

4. 1-pyrroline-5-carboxylate dehydrogenase, EC 1.5.1.12
   1-Pyrroline-5-carboxylate + 2 H2O + Nicotinamide adenine dinucleotide → L-Glutamate + H+ + Nicotinamide adenine dinucleotide - reduced  (cytosol)
   Genes: WP_003668398.1

5. N-acetylglutamate synthase, EC 2.3.1.1
   Acetyl-CoA + L-Glutamate → N-Acetyl-L-glutamate + Coenzyme A + H+  (cytosol)
   Genes: WP_003667278.1

6. Acetylglutamate kinase, EC 2.7.2.8
   N-Acetyl-L-glutamate + ATP → N-Acetyl-L-glutamyl 5-phosphate + ADP  (cytosol)
   Genes: WP_041786814.1

7. 2-keto-4-methylthiobutyrate transamination, EC 2.6.1.5, 2.6.1.57
   L-Glutamate + 2-keto-4-methylthiobutyrate → 2-Oxoglutarate + L-Methionine  (cytosol)
   Genes: DQN50_RS06215 [WP_003657525_1] or DQN50_RS08510 [WP_003660423_1]

8. Pyrroline-5-carboxylate reductase, EC 1.5.1.2
   1-Pyrroline-5-carboxylate + 2 H+ + Nicotinamide adenine dinucleotide phosphate - reduced → Nicotinamide adenine dinucleotide phosphate + L-Proline  (cytosol)
   Genes: proC [WP_003658648_1]

9. Carbamoyl-phosphate synthase (glutamine-hydrolysing), EC 6.3.5.5
   2 ATP + L-Glutamine + H2O + Bicarbonate → 2 ADP + Carbamoyl phosphate + L-Glutamate + 2 H+ + Phosphate  (cytosol)
   Genes: WP_013108003.1 or WP_013108009.1 or (WP_013108003.1 and WP_013108009.1)

10. Ornithine carbamoyltransferase, EC 2.1.3.3
   Carbamoyl phosphate + Ornithine ⇌ L-Citrulline + H+ + Phosphate  (cytosol)
   Genes: argF [WP_003658302_1]

11. Argininosuccinate synthase, EC 6.3.4.5
   L-Aspartate + ATP + L-Citrulline → AMP + N(omega)-(L-Arginino)succinate + H+ + Diphosphate  (cytosol)
   Genes: WP_003660304.1

12. Argininosuccinate lyase, EC 4.3.2.1
   N(omega)-(L-Arginino)succinate ⇌ L-Arginine + Fumarate  (cytosol)
   Genes: WP_003660304.1 or WP_003662205.1

13. 5-methylthioribose kinase, EC 2.7.1.100
   5-Methylthio-D-ribose + ATP → ADP + H+ + 5-Methylthio-5-deoxy-D-ribose 1-phosphate  (cytosol)

14. 5-methylthioribose-1-phosphate isomerase, EC 5.3.1.23
   5-Methylthio-5-deoxy-D-ribose 1-phosphate ⇌ 5-Methylthio-5-deoxy-D-ribulose 1-phosphate  (cytosol)

15. 5-Methylthio-5-deoxy-D-ribulose 1-phosphate dehydratase, EC 4.2.1.109
   5-Methylthio-5-deoxy-D-ribulose 1-phosphate → H2O + 2,3-diketo-5-methylthio-1-phosphopentane  (cytosol)

16. 2 3 diketo 5 methylthio 1 phosphopentane degradation reaction
   3 H2O + 2,3-diketo-5-methylthio-1-phosphopentane → Formate + 6 H+ + Phosphate + 2-keto-4-methylthiobutyrate  (cytosol)

17. N-acetylornithine deacetylase
   N-Acetyl-L-glutamate 5-semialdehyde + H2O → Acetate + L-Glutamate 5-semialdehyde  (cytosol)

18. L-glutamate 5-semialdehyde dehydratase (spontaneous)
   L-Glutamate 5-semialdehyde → 1-Pyrroline-5-carboxylate + H+ + H2O  (cytosol)
   Genes: none (spontaneous)

19. Ornithine Decarboxylase, EC 4.1.1.17
   H+ + Ornithine → CO2 + Putrescine  (cytosol)
   Genes: DQN50_RS00045 [WP_003664140_1]

20. Succinate-semialdehyde dehydrogenase (NAD), EC 1.2.1.24
   H2O + Nicotinamide adenine dinucleotide + Succinic semialdehyde → 2 H+ + Nicotinamide adenine dinucleotide - reduced + Succinate  (cytosol)
   Genes: WP_003669774.1

21. Succinate-semialdehyde dehydrogenase (NADP), EC 1.2.1.79
   H2O + Nicotinamide adenine dinucleotide phosphate + Succinic semialdehyde → 2 H+ + Nicotinamide adenine dinucleotide phosphate - reduced + Succinate  (cytosol)
   Genes: WP_003669774.1

22. Glutathionylspermidine amidase, EC 3.5.1.-, 3.5.1.78
   Glutathionylspermidine + H2O → Reduced glutathione + Spermidine  (cytosol)
   Genes: WP_013107674.1

23. Glutathionylspermidine synthetase, EC 6.3.1.8, 6.3.1.9
   ATP + Reduced glutathione + Spermidine → ADP + Glutathionylspermidine + H+ + Phosphate  (cytosol)
   Genes: WP_013107674.1

Genes: WP_041786814.1, WP_003667278.1, WP_003657431.1, WP_003668718.1, WP_013108103.1, WP_013108252.1, WP_003660304.1, WP_003662205.1, WP_013108003.1, WP_013108009.1, WP_013107674.1, argF, DQN50_RS00045, WP_003668398.1, proC, WP_003669774.1, DQN50_RS06215, DQN50_RS08510